Biosynthesis of cofactors - Phormidium yuhuli (part 1 of 2)
KEGG pathway pyh01240
Organism: Phormidium yuhuli (Prokaryotes > Bacteria > Cyanobacteriota > Phormidium)
Genes are placed on KEGG's reference pathway by orthology. The organism may not use every step.
Only part of this genome's gene assignments is listed here.
Class: Pathway map

Heme biosynthesis, plants and bacteria, glutamate => heme (module M00121, complete in this genome)
(1) L-Glutamate => L-Glutamyl-tRNA(Glu). tRNA(Glu) + L-Glutamate + ATP <=> L-Glutamyl-tRNA(Glu) + Diphosphate + AMP (R05578, EC 6.1.1.17). Catalysed by glutamyl-tRNA synthetase: gltX (NEA10_12625).
(2) L-Glutamyl-tRNA(Glu) => (S)-4-Amino-5-oxopentanoate. L-Glutamyl-tRNA(Glu) + NADPH + H+ <=> (S)-4-Amino-5-oxopentanoate + tRNA(Glu) + NADP+ (R04109, EC 1.2.1.70). Catalysed by glutamyl-tRNA reductase: NEA10_14305.
(3) (S)-4-Amino-5-oxopentanoate => 5-Aminolevulinate. 5-Aminolevulinate <=> (S)-4-Amino-5-oxopentanoate (R02272, EC 5.4.3.8). Catalysed by glutamate-1-semialdehyde 2,1-aminomutase: hemL (NEA10_12115).
(4) 5-Aminolevulinate => Porphobilinogen. 2 5-Aminolevulinate <=> Porphobilinogen + 2 H2O (R00036, EC 4.2.1.24). Catalysed by porphobilinogen synthase: hemB (NEA10_06335).
(5) Porphobilinogen => Hydroxymethylbilane. 4 Porphobilinogen + H2O <=> Hydroxymethylbilane + 4 Ammonia (R00084, EC 2.5.1.61). Catalysed by hydroxymethylbilane synthase: hemC (NEA10_13560).
(6) Hydroxymethylbilane => Uroporphyrinogen III. Hydroxymethylbilane <=> Uroporphyrinogen III + H2O (R03165, EC 4.2.1.75). Catalysed by uroporphyrinogen III methyltransferase / synthase: cobA (NEA10_11420).
(7) Uroporphyrinogen III => Coproporphyrinogen III. Uroporphyrinogen III <=> Coproporphyrinogen III + 4 CO2 (R03197, EC 4.1.1.37). Catalysed by uroporphyrinogen decarboxylase: hemE (NEA10_10740).
(8) Coproporphyrinogen III => Protoporphyrinogen IX. Coproporphyrinogen III + Oxygen <=> Protoporphyrinogen IX + 2 CO2 + 2 H2O (R03220, EC 1.3.3.3). Catalysed by coproporphyrinogen III oxidase: hemF (NEA10_19310). Alternatively: Coproporphyrinogen III + 2 S-Adenosyl-L-methionine <=> Protoporphyrinogen IX + 2 CO2 + 2 L-Methionine + 2 5'-Deoxyadenosine (R06895, EC 1.3.98.3). Catalysed by oxygen-independent coproporphyrinogen III oxidase: hemN (NEA10_02465).
(9) Protoporphyrinogen IX => Protoporphyrin. Protoporphyrinogen IX + 3 Acceptor <=> Protoporphyrin + 3 Reduced acceptor (R12605, EC 1.3.99.-). Catalysed by protoporphyrinogen IX oxidase: hemJ (NEA10_04495).
(10) Protoporphyrin => Heme. Protoporphyrin + Fe2+ <=> Heme + 2 H+ (R00310, EC 4.98.1.1). Catalysed by protoporphyrin/coproporphyrin ferrochelatase: NEA10_02410, hemH (NEA10_15760).

Tocopherol/tocotorienol biosynthesis, homogentisate + phytyl/geranylgeranyl-PP => tocopherol/tocotorienol (module M00112, complete in this genome)
(1) Phytyl diphosphate + Homogentisate => 2-Methyl-6-phytylquinol. Phytyl diphosphate + Homogentisate <=> 2-Methyl-6-phytylquinol + Diphosphate + CO2 (R07500, EC 2.5.1.115). Catalysed by homogentisate phytyltransferase / homogentisate geranylgeranyltransferase: NEA10_11610.
(2) 2-Methyl-6-phytylquinol => 2,3-Dimethyl-5-phytylquinol. 2-Methyl-6-phytylquinol + S-Adenosyl-L-methionine <=> 2,3-Dimethyl-5-phytylquinol + S-Adenosyl-L-homocysteine (R07501, EC 2.1.1.295). Catalysed by MPBQ/MSBQ methyltransferase: NEA10_13165.
(3) 2,3-Dimethyl-5-phytylquinol <=> gamma-Tocopherol (R07502, EC 5.5.1.24). Catalysed by tocopherol cyclase: NEA10_08895.
(4) gamma-Tocopherol => alpha-Tocopherol. S-Adenosyl-L-methionine + gamma-Tocopherol <=> S-Adenosyl-L-homocysteine + alpha-Tocopherol (R07236, EC 2.1.1.95). Catalysed by tocopherol O-methyltransferase: NEA10_11615.
(5) From the product of step 1: 2-Methyl-6-phytylquinol <=> delta-Tocopherol (R07503, EC 5.5.1.24). Catalysed by tocopherol cyclase: NEA10_08895.
(6) delta-Tocopherol => beta-Tocopherol. delta-Tocopherol + S-Adenosyl-L-methionine <=> beta-Tocopherol + S-Adenosyl-L-homocysteine (R07504, EC 2.1.1.95). Catalysed by tocopherol O-methyltransferase: NEA10_11615.
(7) From the substrate of step 1: Geranylgeranyl diphosphate + Homogentisate => 6-Geranylgeranyl-2-methylbenzene-1,4-diol. Geranylgeranyl diphosphate + Homogentisate <=> Diphosphate + 6-Geranylgeranyl-2-methylbenzene-1,4-diol + CO2 (R10708, EC 2.5.1.116). Catalysed by homogentisate phytyltransferase / homogentisate geranylgeranyltransferase: NEA10_11610.
(8) 6-Geranylgeranyl-2-methylbenzene-1,4-diol => 6-Geranylgeranyl-2,3-dimethylbenzene-1,4-diol. S-Adenosyl-L-methionine + 6-Geranylgeranyl-2-methylbenzene-1,4-diol <=> S-Adenosyl-L-homocysteine + 6-Geranylgeranyl-2,3-dimethylbenzene-1,4-diol (R10710, EC 2.1.1.295). Catalysed by MPBQ/MSBQ methyltransferase: NEA10_13165.
(9) 6-Geranylgeranyl-2,3-dimethylbenzene-1,4-diol => gamma-Tocotrienol. gamma-Tocotrienol <=> 6-Geranylgeranyl-2,3-dimethylbenzene-1,4-diol (R10624, EC 5.5.1.24). Catalysed by tocopherol cyclase: NEA10_08895.
(10) gamma-Tocotrienol => alpha-Tocotrienol. S-Adenosyl-L-methionine + gamma-Tocotrienol <=> S-Adenosyl-L-homocysteine + alpha-Tocotrienol (R10491, EC 2.1.1.95). Catalysed by tocopherol O-methyltransferase: NEA10_11615.
(11) From the product of step 7: 6-Geranylgeranyl-2-methylbenzene-1,4-diol => delta-Tocotrienol. delta-Tocotrienol <=> 6-Geranylgeranyl-2-methylbenzene-1,4-diol (R10623, EC 5.5.1.24). Catalysed by tocopherol cyclase: NEA10_08895.
(12) delta-Tocotrienol => beta-Tocotrienol. S-Adenosyl-L-methionine + delta-Tocotrienol <=> S-Adenosyl-L-homocysteine + beta-Tocotrienol (R10492, EC 2.1.1.95). Catalysed by tocopherol O-methyltransferase: NEA10_11615.

Pyrimidine ribonucleotide biosynthesis, UMP => UDP/UTP,CDP/CTP (module M00052, complete in this genome)
(1) UMP <=> UDP. ATP + UMP <=> ADP + UDP (R00158, EC 2.7.4.22). Catalysed by uridylate kinase: pyrH (NEA10_17250).
(2) UDP <=> UTP. ATP + UDP <=> ADP + UTP (R00156, EC 2.7.4.6). Catalysed by nucleoside-diphosphate kinase: ndk (NEA10_03440).
(3) UTP => CTP. ATP + UTP + Ammonia <=> ADP + Orthophosphate + CTP (R00571, EC 6.3.4.2). Catalysed by CTP synthase: NEA10_17170. Alternatively: ATP + UTP + L-Glutamine + H2O <=> ADP + Orthophosphate + CTP + L-Glutamate (R00573, EC 6.3.4.2). Catalysed by CTP synthase: NEA10_17170.
(4) CTP <=> CDP. ATP + CDP <=> ADP + CTP (R00570, EC 2.7.4.6). Catalysed by nucleoside-diphosphate kinase: ndk.

NAD biosynthesis, aspartate => quinolinate => NAD (module M00115, complete in this genome)
(1) L-Aspartate => Iminoaspartate. L-Aspartate + Oxygen <=> Iminoaspartate + Hydrogen peroxide (R00481, EC 1.4.3.16). Catalysed by L-aspartate oxidase: nadB (NEA10_11085).
(2) Iminoaspartate => Quinolinate. Quinolinate + 2 H2O + Orthophosphate <=> Iminoaspartate + Glycerone phosphate (R04292, EC 2.5.1.72). Catalysed by quinolinate synthase: nadA (NEA10_09620).
(3) Quinolinate => Nicotinate D-ribonucleotide. Nicotinate D-ribonucleotide + Diphosphate + CO2 <=> Quinolinate + 5-Phospho-alpha-D-ribose 1-diphosphate (R03348, EC 2.4.2.19). Catalysed by nicotinate-nucleotide pyrophosphorylase (carboxylating): nadC (NEA10_01550).
(4) Nicotinate D-ribonucleotide => Deamino-NAD+. ATP + Nicotinate D-ribonucleotide <=> Diphosphate + Deamino-NAD+ (R03005, EC 2.7.7.18). Catalysed by nicotinate-nucleotide adenylyltransferase: NEA10_12175.
(5) Deamino-NAD+ => NAD+. ATP + Deamino-NAD+ + L-Glutamine + H2O <=> AMP + Diphosphate + NAD+ + L-Glutamate (R00257, EC 6.3.5.1). Catalysed by NAD+ synthase (glutamine-hydrolysing): NEA10_12185.

Pantothenate biosynthesis, valine/L-aspartate => pantothenate (module M00119, complete in this genome)
(1) L-Valine <=> 3-Methyl-2-oxobutanoic acid. L-Valine + 2-Oxoglutarate <=> 3-Methyl-2-oxobutanoic acid + L-Glutamate (R01214, EC 2.6.1.42). Catalysed by branched-chain amino acid aminotransferase: NEA10_14440.
(2) 3-Methyl-2-oxobutanoic acid => 2-Dehydropantoate. 5,10-Methylenetetrahydrofolate + 3-Methyl-2-oxobutanoic acid + H2O <=> Tetrahydrofolate + 2-Dehydropantoate (R01226, EC 2.1.2.11). Catalysed by 3-methyl-2-oxobutanoate hydroxymethyltransferase: panB (NEA10_09980).
(3) 2-Dehydropantoate => (R)-Pantoate. (R)-Pantoate + NADP+ <=> 2-Dehydropantoate + NADPH + H+ (R02472, EC 1.1.1.169). Catalysed by 2-dehydropantoate 2-reductase: NEA10_01870.
(4) New starting compound: L-Aspartate => beta-Alanine. L-Aspartate <=> beta-Alanine + CO2 (R00489, EC 4.1.1.11). Catalysed by aspartate 1-decarboxylase: NEA10_14425.
(5) (R)-Pantoate + beta-Alanine => Pantothenate. ATP + (R)-Pantoate + beta-Alanine <=> AMP + Diphosphate + Pantothenate (R02473, EC 6.3.2.1). Catalysed by pantoate ligase / CMP/dCMP kinase: NEA10_08755.

Coenzyme A biosynthesis, pantothenate => CoA (module M00120, complete in this genome)
(1) Pantothenate => D-4'-Phosphopantothenate. ATP + Pantothenate <=> ADP + D-4'-Phosphopantothenate (R03018, EC 2.7.1.33). Catalysed by type III pantothenate kinase: NEA10_10105.
(2) D-4'-Phosphopantothenate => (R)-4'-Phosphopantothenoyl-L-cysteine. CTP + D-4'-Phosphopantothenate + L-Cysteine <=> CMP + Diphosphate + (R)-4'-Phosphopantothenoyl-L-cysteine (R04231, EC 6.3.2.5). Catalysed by phosphopantothenoylcysteine decarboxylase / phosphopantothenate---cysteine ligase: coaBC (NEA10_05075).
(3) (R)-4'-Phosphopantothenoyl-L-cysteine => Pantetheine 4'-phosphate. (R)-4'-Phosphopantothenoyl-L-cysteine <=> Pantetheine 4'-phosphate + CO2 (R03269, EC 4.1.1.36). Catalysed by phosphopantothenoylcysteine decarboxylase / phosphopantothenate---cysteine ligase: coaBC.
(4) Pantetheine 4'-phosphate => Dephospho-CoA. ATP + Pantetheine 4'-phosphate <=> Diphosphate + Dephospho-CoA (R03035, EC 2.7.7.3). Catalysed by pantetheine-phosphate adenylyltransferase: coaD (NEA10_02690).
(5) Dephospho-CoA => CoA. ATP + Dephospho-CoA <=> ADP + CoA (R00130, EC 2.7.1.24). Catalysed by dephospho-CoA kinase: coaE (NEA10_07540).

Molybdenum cofactor biosynthesis, GTP => molybdenum cofactor (module M00880, complete in this genome)
(1) GTP => (8S)-3',8-Cyclo-7,8-dihydroguanosine 5'-triphosphate. GTP + S-Adenosyl-L-methionine + Reduced acceptor <=> (8S)-3',8-Cyclo-7,8-dihydroguanosine 5'-triphosphate + 5'-Deoxyadenosine + L-Methionine + Acceptor (R09394, EC 4.1.99.22). Catalysed by GTP 3',8-cyclase: moaA (NEA10_06340).
(2) (8S)-3',8-Cyclo-7,8-dihydroguanosine 5'-triphosphate => Precursor Z. (8S)-3',8-Cyclo-7,8-dihydroguanosine 5'-triphosphate + H2O <=> Precursor Z + Diphosphate (R11372, EC 4.6.1.17). Catalysed by cyclic pyranopterin monophosphate synthase: moaC (NEA10_18280).
(3) Precursor Z => Molybdopterin. Precursor Z + 2 Thiocarboxy-[sulfur-carrier protein] <=> Molybdopterin + 2 Sulfur-carrier protein (R09395, EC 2.8.1.12). Catalysed by molybdopterin synthase catalytic subunit: NEA10_06495.
(4) Molybdopterin => Adenylated molybdopterin. ATP + Molybdopterin <=> Diphosphate + Adenylated molybdopterin (R09726, EC 2.7.7.75). Catalysed by molybdopterin adenylyltransferase: moaB (NEA10_03785).
(5) Adenylated molybdopterin => Molybdoenzyme molybdenum cofactor. Adenylated molybdopterin + Molybdate <=> Molybdoenzyme molybdenum cofactor + AMP + H2O (R09735, EC 2.10.1.1). Catalysed by molybdopterin molybdotransferase: NEA10_14610.

Biotin biosynthesis, BioU pathway, pimeloyl-ACP/CoA => biotin (module M00950, complete in this genome)
(1) Pimeloyl-[acyl-carrier protein] => 8-Amino-7-oxononanoate. Pimeloyl-[acyl-carrier protein] + L-Alanine <=> 8-Amino-7-oxononanoate + Acyl-carrier protein + CO2 (R10124, EC 2.3.1.47). Catalysed by 8-amino-7-oxononanoate synthase: bioF (NEA10_15720).
(2) New starting compound: Pimeloyl-CoA => 8-Amino-7-oxononanoate. Pimeloyl-CoA + L-Alanine <=> 8-Amino-7-oxononanoate + CoA + CO2 (R03210, EC 2.3.1.47). Catalysed by 8-amino-7-oxononanoate synthase: bioF.
(3) 8-Amino-7-oxononanoate => 8-Amino-7-(carboxyamino)nonanoate. 8-Amino-7-oxononanoate + Protein lysine + CO2 <=> 8-Amino-7-(carboxyamino)nonanoate + [Protein]-(S)-2-amino-6-oxohexanoate (R12935, EC 2.6.1.121). Catalysed by 8-amino-7-oxononanoate carboxylating dehydrogenase: NEA10_03540.
(4) 8-Amino-7-(carboxyamino)nonanoate => Dethiobiotin. 8-Amino-7-(carboxyamino)nonanoate + ATP <=> Dethiobiotin + ADP + Orthophosphate (R12934, EC 6.3.3.3). Catalysed by dethiobiotin synthetase: bioD (NEA10_18980).
(5) Dethiobiotin => Biotin. Dethiobiotin + Sulfur donor + 2 S-Adenosyl-L-methionine + 2 e- + 2 H+ <=> Biotin + 2 L-Methionine + 2 5'-Deoxyadenosine (R01078, EC 2.8.1.6). Catalysed by biotin synthase: bioB (NEA10_00255).

Adenine ribonucleotide biosynthesis, IMP => ADP,ATP (module M00049, complete in this genome)
(1) IMP => N6-(1,2-Dicarboxyethyl)-AMP. GTP + IMP + L-Aspartate <=> GDP + Orthophosphate + N6-(1,2-Dicarboxyethyl)-AMP (R01135, EC 6.3.4.4). Catalysed by adenylosuccinate synthase: NEA10_01395.
(2) N6-(1,2-Dicarboxyethyl)-AMP => AMP. N6-(1,2-Dicarboxyethyl)-AMP <=> Fumarate + AMP (R01083, EC 4.3.2.2). Catalysed by adenylosuccinate lyase: purB (NEA10_19900).
(3) AMP => ADP. ATP + AMP <=> 2 ADP (R00127, EC 2.7.4.3). Catalysed by adenylate kinase: NEA10_03880, NEA10_09390.
(4) ADP => ATP. ATP + NDP <=> ADP + Nucleoside triphosphate (R00331, EC 2.7.4.6). Catalysed by nucleoside-diphosphate kinase: ndk.

Lipoic acid biosynthesis, plants and bacteria, octanoyl-ACP => dihydrolipoyl-E2/H (module M00881, complete in this genome)
(1) Octanoyl-[acp] => [Lipoyl-carrier protein E2]-N6-octanoyl-L-lysine. Octanoyl-[acp] + Lipoyl-carrier protein E2 <=> [Lipoyl-carrier protein E2]-N6-octanoyl-L-lysine + Acyl-carrier protein (R12427, EC 2.3.1.181). Catalysed by lipoyl(octanoyl) transferase: lipB (NEA10_08800).
(2) [Lipoyl-carrier protein E2]-N6-octanoyl-L-lysine => Enzyme N6-(dihydrolipoyl)lysine. [Lipoyl-carrier protein E2]-N6-octanoyl-L-lysine + [Fe-S] cluster scaffold protein carrying a [4Fe-4S]2+ cluster + 2 S-Adenosyl-L-methionine + 2 Reduced [2Fe-2S] ferredoxin + 8 H+ <=> Enzyme N6-(dihydrolipoyl)lysine + [Fe-S] cluster scaffold protein + 2 Hydrogen sulfide + 4 Fe2+ + 2 L-Methionine + 2 5'-Deoxyadenosine + 2 Oxidized [2Fe-2S] ferredoxin (R12423, EC 2.8.1.8). Catalysed by lipoyl synthase: lipA (NEA10_00200), lipA (NEA10_15435).
(3) From the substrate of step 1: Octanoyl-[acp] => [Glycine cleavage system H]-N6-octanoyl-L-lysine. Octanoyl-[acp] + Glycine cleavage system H <=> [Glycine cleavage system H]-N6-octanoyl-L-lysine + Acyl-carrier protein (R12428, EC 2.3.1.181). Catalysed by lipoyl(octanoyl) transferase: lipB.
(4) [Glycine cleavage system H]-N6-octanoyl-L-lysine => Dihydrolipoylprotein. [Glycine cleavage system H]-N6-octanoyl-L-lysine + [Fe-S] cluster scaffold protein carrying a [4Fe-4S]2+ cluster + 2 S-Adenosyl-L-methionine + 2 Reduced [2Fe-2S] ferredoxin + 8 H+ <=> Dihydrolipoylprotein + [Fe-S] cluster scaffold protein + 2 Hydrogen sulfide + 4 Fe2+ + 2 L-Methionine + 2 5'-Deoxyadenosine + 2 Oxidized [2Fe-2S] ferredoxin (R12424, EC 2.8.1.8). Catalysed by lipoyl synthase: lipA.

Cobalamin biosynthesis, anaerobic, uroporphyrinogen III => sirohydrochlorin => cobyrinate a,c-diamide (module M00924, partly present)
(1) Uroporphyrinogen III => Precorrin 2. 2 S-Adenosyl-L-methionine + Uroporphyrinogen III <=> 2 S-Adenosyl-L-homocysteine + Precorrin 2 (R03194, EC 2.1.1.107). Catalysed by uroporphyrin-III C-methyltransferase: cobA (NEA10_16800); uroporphyrinogen III methyltransferase / synthase: cobA.
(2) Precorrin 2 => Sirohydrochlorin. Reaction R03947.
(3) Sirohydrochlorin => Cobalt-sirohydrochlorin. Sirohydrochlorin + Cobalt ion <=> Cobalt-sirohydrochlorin + 2 H+ (R05807, EC 4.99.1.3). Catalysed by sirohydrochlorin cobaltochelatase: NEA10_16820.
(4) Cobalt-sirohydrochlorin => Cobalt-factor III. Cobalt-sirohydrochlorin + S-Adenosyl-L-methionine <=> Cobalt-factor III + S-Adenosyl-L-homocysteine (R05808, EC 2.1.1.151). Catalysed by precorrin-2/cobalt-factor-2 C20-methyltransferase: cobI (NEA10_05235).
(5) Cobalt-factor III => Cobalt-precorrin 4. S-Adenosyl-L-methionine + Cobalt-factor III + Reduced acceptor <=> S-Adenosyl-L-homocysteine + Cobalt-precorrin 4 + Acceptor (R11580, EC 2.1.1.272). Catalysed by cobalt-precorrin 5A hydrolase / cobalt-factor III methyltransferase / precorrin-3B C17-methyltransferase: cobJ (NEA10_06815).
(6) Cobalt-precorrin 4 => Cobalt-precorrin 5A. Cobalt-precorrin 4 + S-Adenosyl-L-methionine <=> Cobalt-precorrin 5A + S-Adenosyl-L-homocysteine (R05810, EC 2.1.1.271). Catalysed by precorrin-4/cobalt-precorrin-4 C11-methyltransferase: cobM (NEA10_10555).
(7) Cobalt-precorrin 5A => Cobalt-precorrin 5B. Cobalt-precorrin 5A + H2O <=> Cobalt-precorrin 5B + Acetaldehyde (R07772, EC 3.7.1.12). Catalysed by cobalt-precorrin 5A hydrolase / cobalt-factor III methyltransferase / precorrin-3B C17-methyltransferase: cobJ.
(8) Cobalt-precorrin 5B => Cobalt-precorrin 6. Cobalt-precorrin 5B + S-Adenosyl-L-methionine <=> Cobalt-precorrin 6 + S-Adenosyl-L-homocysteine (R07773, EC 2.1.1.195). Catalysed by cobalt-precorrin-5B (C1)-methyltransferase: cbiD (NEA10_11880).
(9) Cobalt-precorrin 6 => Cobalt-dihydro-precorrin 6. Cobalt-precorrin 6 + NADH + H+ <=> Cobalt-dihydro-precorrin 6 + NAD+ (R05812, EC 1.3.1.106). Catalysed by precorrin-6A/cobalt-precorrin-6A reductase: NEA10_05255.
(10) Cobalt-dihydro-precorrin 6 => Cobalt-precorrin 7. Cobalt-dihydro-precorrin 6 + S-Adenosyl-L-methionine <=> Cobalt-precorrin 7 + S-Adenosyl-L-homocysteine + CO2 (R07774, EC 2.1.1.196). Catalysed by precorrin-6B C5,15-methyltransferase / cobalt-precorrin-6B C5,C15-methyltransferase: cbiE (NEA10_05250); cobalt-precorrin-6B (C15)-methyltransferase: cbiT (NEA10_14395).
(11) Cobalt-precorrin 7 => Cobalt-precorrin 8. Cobalt-precorrin 7 + S-Adenosyl-L-methionine <=> Cobalt-precorrin 8 + S-Adenosyl-L-homocysteine (R07775, EC 2.1.1.289). Catalysed by precorrin-6B C5,15-methyltransferase / cobalt-precorrin-6B C5,C15-methyltransferase: cbiE.
(12) Cobalt-precorrin 8 <=> Cobyrinate (R05814, EC 5.4.99.60). Catalysed by precorrin-8X/cobalt-precorrin-8 methylmutase: NEA10_00355, NEA10_05240.
(13) Cobyrinate => Cob(II)yrinate a,c diamide. Cobyrinate + 2 L-Glutamine + 2 ATP + 2 H2O <=> Cob(II)yrinate a,c diamide + 2 L-Glutamate + 2 ADP + 2 Orthophosphate (R05815, EC 6.3.5.11). Catalysed by cobyrinic acid a,c-diamide synthase: NEA10_09800.

Phylloquinone biosynthesis, chorismate (+ phytyl-PP) => phylloquinol (module M00932, partly present)
(1) Chorismate <=> Isochorismate (R01717, EC 5.4.4.2). Catalysed by menaquinone-specific isochorismate synthase: NEA10_11575.
(2) Isochorismate => 2-Succinyl-5-enolpyruvyl-6-hydroxy-3-cyclohexene-1-carboxylate. Isochorismate + 2-Oxoglutarate <=> 2-Succinyl-5-enolpyruvyl-6-hydroxy-3-cyclohexene-1-carboxylate + CO2 (R08165, EC 2.2.1.9). Catalysed by 2-succinyl-5-enolpyruvyl-6-hydroxy-3-cyclohexene-1-carboxylate synthase: menD (NEA10_04440).
(3) 2-Succinyl-5-enolpyruvyl-6-hydroxy-3-cyclohexene-1-carboxylate => (1R,6R)-6-Hydroxy-2-succinylcyclohexa-2,4-diene-1-carboxylate. Reaction R08166.
(4) (1R,6R)-6-Hydroxy-2-succinylcyclohexa-2,4-diene-1-carboxylate => 2-Succinylbenzoate. 2-Succinylbenzoate + H2O <=> (1R,6R)-6-Hydroxy-2-succinylcyclohexa-2,4-diene-1-carboxylate (R04031, EC 4.2.1.113). Catalysed by o-succinylbenzoate synthase: NEA10_11565.
(5) 2-Succinylbenzoate => 2-Succinylbenzoyl-CoA. ATP + 2-Succinylbenzoate + CoA <=> AMP + Diphosphate + 2-Succinylbenzoyl-CoA (R04030, EC 6.2.1.26). Catalysed by o-succinylbenzoate---CoA ligase: NEA10_09270.
(6) 2-Succinylbenzoyl-CoA => 1,4-Dihydroxy-2-naphthoyl-CoA. 2-Succinylbenzoyl-CoA <=> 1,4-Dihydroxy-2-naphthoyl-CoA + H2O (R07263, EC 4.1.3.36). Catalysed by naphthoate synthase: menB (NEA10_08710).
(7) 1,4-Dihydroxy-2-naphthoyl-CoA => 1,4-Dihydroxy-2-naphthoate. 1,4-Dihydroxy-2-naphthoyl-CoA + H2O <=> 1,4-Dihydroxy-2-naphthoate + CoA (R07262, EC 3.1.2.28). Catalysed by 1,4-dihydroxy-2-naphthoyl-CoA hydrolase: NEA10_09560.
(8) 1,4-Dihydroxy-2-naphthoate => 2-Carboxy-1,4-naphthoquinone. Reaction R12254.
(9) 2-Carboxy-1,4-naphthoquinone + Phytyl diphosphate => 2-Phytyl-1,4-naphthoquinone. Phytyl diphosphate + 2-Carboxy-1,4-naphthoquinone <=> 2-Phytyl-1,4-naphthoquinone + Diphosphate + CO2 (R12255, EC 2.5.1.130). Catalysed by 2-carboxy-1,4-naphthoquinone phytyltransferase: menA (NEA10_11570).
(10) 2-Phytyl-1,4-naphthoquinone => Demethylphylloquinol. 2-Phytyl-1,4-naphthoquinone + NADPH + H+ <=> Demethylphylloquinol + NADP+ (R11061, EC 1.6.5.12). Catalysed by demethylphylloquinone reductase: NEA10_04525, NEA10_10525.
(11) Demethylphylloquinol => Phylloquinol. Demethylphylloquinol + S-Adenosyl-L-methionine <=> Phylloquinol + S-Adenosyl-L-homocysteine (R04994, EC 2.1.1.329). Catalysed by demethylphylloquinol methyltransferase: ubiE (NEA10_10385).

Cobalamin biosynthesis, aerobic, uroporphyrinogen III => precorrin 2 => cobyrinate a,c-diamide (module M00925, partly present)
(1) Uroporphyrinogen III => Precorrin 2. Reaction R03194 (cobA), as in step 1 of module M00924.
(2) Precorrin 2 => Precorrin 3A. S-Adenosyl-L-methionine + Precorrin 2 <=> S-Adenosyl-L-homocysteine + Precorrin 3A + H+ (R03948, EC 2.1.1.130). Catalysed by precorrin-2/cobalt-factor-2 C20-methyltransferase: cobI.
(3) Precorrin 3A => Precorrin 3B. Reaction R05217.
(4) Precorrin 3B => Precorrin 4. S-Adenosyl-L-methionine + Precorrin 3B <=> S-Adenosyl-L-homocysteine + Precorrin 4 (R05180, EC 2.1.1.131). Catalysed by cobalt-precorrin 5A hydrolase / cobalt-factor III methyltransferase / precorrin-3B C17-methyltransferase: cobJ.
(5) Precorrin 4 => Precorrin 5. S-Adenosyl-L-methionine + Precorrin 4 <=> S-Adenosyl-L-homocysteine + Precorrin 5 (R05181, EC 2.1.1.133). Catalysed by precorrin-4/cobalt-precorrin-4 C11-methyltransferase: cobM.
(6) Precorrin 5 => Precorrin 6X. Reaction R05219.
(7) Precorrin 6X => Precorrin 6Y. Precorrin 6Y + NADP+ <=> Precorrin 6X + NADPH + H+ (R05150, EC 1.3.1.54). Catalysed by precorrin-6A/cobalt-precorrin-6A reductase: NEA10_05255.
(8) Precorrin 6Y => Precorrin 8X. 2 S-Adenosyl-L-methionine + Precorrin 6Y <=> 2 S-Adenosyl-L-homocysteine + Precorrin 8X + CO2 (R05149, EC 2.1.1.132). Catalysed by precorrin-6B C5,15-methyltransferase / cobalt-precorrin-6B C5,C15-methyltransferase: cbiE.
(9) Precorrin 8X <=> Hydrogenobyrinate (R05177, EC 5.4.99.61). Catalysed by precorrin-8X/cobalt-precorrin-8 methylmutase: NEA10_00355, NEA10_05240.
(10) Hydrogenobyrinate => Hydrogenobyrinate a,c diamide. Hydrogenobyrinate + 2 L-Glutamine + 2 ATP + 2 H2O <=> Hydrogenobyrinate a,c diamide + 2 Orthophosphate + 2 L-Glutamate + 2 ADP (R05224, EC 6.3.5.9). Catalysed by cobyrinic acid a,c-diamide synthase: NEA10_09800.
(11) Hydrogenobyrinate a,c diamide => Cob(II)yrinate a,c diamide. Hydrogenobyrinate a,c diamide + Cobalt ion + ATP + H2O <=> Cob(II)yrinate a,c diamide + Orthophosphate + ADP + H+ (R05227, EC 6.6.1.2). Catalysed by cobaltochelatase CobN: cobN (NEA10_18445).

Riboflavin biosynthesis, plants and bacteria, GTP => riboflavin/FMN/FAD (module M00125, partly present)
(1) GTP => 2,5-Diamino-6-(5-phospho-D-ribosylamino)pyrimidin-4(3H)-one. GTP + 4 H2O <=> Formate + 2,5-Diamino-6-(5-phospho-D-ribosylamino)pyrimidin-4(3H)-one + 2 Orthophosphate (R00425, EC 3.5.4.25). Catalysed by 3,4-dihydroxy 2-butanone 4-phosphate synthase / GTP cyclohydrolase II: ribBA (NEA10_09645).
